# Penicillin and cephalosporin biosynthesis - Mycobacterium canettii CIPT 140010059
KEGG pathway mce00311
Organism: Mycobacterium canettii CIPT 140010059 (Prokaryotes > Bacteria > Actinomycetota > Mycobacterium)
The steps and any description are KEGG's general ones. This genome's genes are matched to them by orthology.
Only part of this genome's gene assignments is listed here.
Class: Metabolism > Biosynthesis of other secondary metabolites

## Reactions
- Cephalosporin C => (7R)-7-(5-Carboxy-5-oxopentanoyl)aminocephalosporinate. Cephalosporin C + H2O + Oxygen <=> (7R)-7-(5-Carboxy-5-oxopentanoyl)aminocephalosporinate + Ammonia + Hydrogen peroxide (R07400, EC 1.4.3.3). Catalysed by D-amino-acid oxidase: aao (MCAN_19211).
- Penicillin => Penicilloic acid. Penicillin + H2O <=> Penicilloic acid (R06363, EC 3.5.2.6). Catalysed by beta-lactamase class A: blaC (MCAN_20911).
